# De Novo Triacylglycerol Biosynthesis TG(10:0/i-22:0/i-12:0) (SMP0032369, PW033268)

Organism: Homo sapiens
Category: Metabolite Pathway / Metabolic

## Description
A triglyceride (TG, triacylglycerol, TAG, or triacylglyceride) is an ester derived from glycerol and three fatty acids. Triglycerides are the main constituents of body fat in humans and other animals, as well as vegetable fat. They are also present in the blood to enable the bidirectional transference of adipose fat and blood glucose from the liver, and are a major component of human skin oils. (Wikipedia) De novo biosynthesis of triglycerides is also known as the phosphatidic acid pathway, and it is mainly associated with the liver and adipose tissue. All membrane-localized enzymes are coloured dark green in the image. First, dihydroxyacetone phosphate (or glycerone phosphate) from glycolysis is used by the cytosolic enzyme glycerol-3-phosphate dehydrogenase [NAD(+)] to synthesize sn-glycerol 3-phosphate. Second, the mitochondrial outer membrane enzyme glycerol-3-phosphate acyltransferase esterifies an acyl-group to the sn-1 position of sn-glycerol 3-phosphate to form 1-acyl-sn-glycerol 3-phosphate (lysophosphatidic acid or LPA). The next three steps are localized to the endoplasmic reticulum membrane. The enzyme 1-acyl-sn-glycerol-3-phosphate acyltransferase converts LPA into phosphatidic acid (1,2-diacyl-sn-glycerol 3-phosphate) by esterifying an acyl-group to the sn-2 position of the glycerol backbone. Next, magnesium-dependent phosphatidate phosphatase catalyzes the conversion of phosphatidic acid into diacylglycerol. Last, the enzyme diacylglycerol O-acyltransferase synthesizes triacylglycerol from diacylglycerol and a fatty acyl-CoA.

## Reactions
1. NADH + Dihydroxyacetone phosphate + Hydrogen Ion => NAD + Glycerol 3-phosphate; catalysed by Glycerol-3-phosphate dehydrogenase [NAD(+)], cytoplasmic (GPD1)
2. Decanoyl-CoA + Glycerol 3-phosphate => Coenzyme A + LPA(10:0/0:0); catalysed by Glycerol-3-phosphate acyltransferase 1, mitochondrial (GPAM)
3. LPA(10:0/0:0) + Isodocosanoyl-CoA => Coenzyme A + PA(10:0/i-22:0); catalysed by 1-acyl-sn-glycerol-3-phosphate acyltransferase alpha (AGPAT1)
4. Water + PA(10:0/i-22:0) => DG(10:0/i-22:0/0:0) + Phosphate; catalysed by Phosphatidate phosphatase LPIN1 (LPIN1)
5. Isododecanoyl-CoA + DG(10:0/i-22:0/0:0) => Coenzyme A + TG(10:0/i-22:0/i-12:0); catalysed by Diacylglycerol O-acyltransferase 1 (DGAT1)

## Linked pathways
Glycolysis via Dihydroxyacetone phosphate

## Proteins
Glycerol-3-phosphate acyltransferase 1, mitochondrial (GPAM, Q9HCL2); Glycerol-3-phosphate dehydrogenase [NAD(+)], cytoplasmic (GPD1, P21695); 1-acyl-sn-glycerol-3-phosphate acyltransferase alpha (AGPAT1, Q99943); Diacylglycerol O-acyltransferase 1 (DGAT1, O75907); Phosphatidate phosphatase LPIN1 (LPIN1, Q14693)

## Metabolites
Coenzyme A; DG(10:0/i-22:0/0:0); Decanoyl-CoA; Dihydroxyacetone phosphate; Glycerol 3-phosphate; Hydrogen Ion; Isodocosanoyl-CoA; Isododecanoyl-CoA; LPA(10:0/0:0); NAD; NADH; PA(10:0/i-22:0); Phosphate; TG(10:0/i-22:0/i-12:0); Water

## References
PMID 18238778, PMID 21873652, PMID 16214399, PMID 8944226, PMID 24549054, PMID 7772607, PMID 14702039, PMID 17974005